Galactose metabolism in Prevotella veroralis
Subsystem of 28137.14 (emmamglass/PATHGENN), a genome-scale metabolic model of Prevotella veroralis. It holds 19 reactions and 13 genes.
The model file names no subsystems; reactions are grouped by the subsystem or pathway that their identifiers have in BiGG, VMH, KEGG or MetaCyc, so a group may be only a fragment of its pathway.
Identifiers like pfus:ADJ77_11135 are KEGG genes, often of other species, which seem to stand in for this genome's matching genes.

- CTP + D-Tagatose 6-phosphate <=> CDP + D-Tagatose 1,6-biphosphate + H+ in the cytosol. CTP:D-Tagatose 6-phosphate 1-phosphotransferase (EC 2.7.1.11), encoded by pfus:ADJ77_11135.
- ITP + D-Tagatose 6-phosphate <=> IDP + H+ + D-Tagatose 1,6-biphosphate in the cytosol. ITP:D-Tagatose 6-phosphate 1-phosphotransferase (EC 2.7.1.11), encoded by pfus:ADJ77_11135.
- UTP + D-Tagatose 6-phosphate <=> UDP + H+ + D-Tagatose 1,6-biphosphate in the cytosol. UTP:D-Tagatose 6-phosphate 1-phosphotransferase (EC 2.7.1.11), encoded by pfus:ADJ77_11135.
- ATP + D-Tagatose 6-phosphate <=> ADP + H+ + D-Tagatose 1,6-biphosphate in the cytosol. ATP:D-tagatose-6-phosphate 1-phosphotransferase (EC 2.7.1.11, 2.7.1.144, 2.7.1.56), encoded by pfus:ADJ77_11135.
- UDP-glucose <=> UDP-galactose in the cytosol. 4-epimerase (EC 5.1.3.2), encoded by pfus:ADJ77_09485 or bvs:BARVI_07710.
- UDP-galactose <=> UDP-D-galacto-1,4-furanose in the cytosol. UDP-D-galactopyranose furanomutase (EC 5.4.99.9), encoded by pfus:ADJ77_02755.
- beta-Lactose + H2O <=> beta D-Galactose + ALPHA-D-GLUCOSE in the cytosol. Lactose galactohydrolase (EC 3.2.1.108), encoded by pfus:ADJ77_01075 or lrs:PX52LOC_03356 or alus:STSP2_02529 or pmz:HMPREF0659_A6982.
- Melibiose + H2O <=> alpha-D-Galactose + ALPHA-D-GLUCOSE in the cytosol. Melibiose Galactohydrolase (EC 3.2.1.22), encoded by rdp:RD2015_1133 or pfus:ADJ77_07260 or poc:NCTC13071_01506.
- Melitose + H2O <=> Sucrose + alpha-D-Galactose in the cytosol. R06070 (EC 3.2.1.-, 3.2.1.22), encoded by rdp:RD2015_1133 or pfus:ADJ77_07260 or poc:NCTC13071_01506.
- H2O + Sucrose <=> D-Fructose + ALPHA-D-GLUCOSE in the cytosol. Sucrose Alpha-Glucohydrolase (EC 3.2.1.10, 3.2.1.20, 3.2.1.26), encoded by pje:CRM71_00525.
- H2O + Stachyose <=> D-Fructose + Manninotriose in the cytosol. Stachyose Fructohydrolase (EC 3.2.1.26), encoded by pje:CRM71_00525.
- H2O + Melitose <=> D-Fructose + Melibiose in the cytosol. Raffinose Fructohydrolase (EC 3.2.1.26), encoded by pje:CRM71_00525.
- Manninotriose + H2O <=> Galactose + Melibiose in the cytosol. Manninotriose Galactohydrolase (EC 3.2.1.22), encoded by rdp:RD2015_1133 or pfus:ADJ77_07260 or poc:NCTC13071_01506.
- ATP + Galactose <=> D-Galactose 1-phosphate + ADP + H+ in the cytosol. ATP:D-galactose 1-phosphotransferase (EC 2.7.1.6), encoded by pfus:ADJ77_07865.
- Galactosylglycerol + H2O <=> Glycerol + Galactose in the cytosol. Galactosylglycerol Galactohydrolase (EC 3.2.1.22), encoded by rdp:RD2015_1133 or pfus:ADJ77_07260 or poc:NCTC13071_01506.
- Melibiitol + H2O <=> Sorbitol + Galactose in the cytosol. Melibiitol Galactohydrolase (EC 3.2.1.22), encoded by rdp:RD2015_1133 or pfus:ADJ77_07260 or poc:NCTC13071_01506.
- Epimelibiose + H2O <=> D-Mannose + Galactose in the cytosol. Epimelibiose Galactohydrolase (EC 3.2.1.22), encoded by rdp:RD2015_1133 or pfus:ADJ77_07260 or poc:NCTC13071_01506.
- Galactinol + H2O <=> L-Inositol + Galactose in the cytosol. 3-O-Alpha-D-Galactosyl-1D-Myo-Inositol Galactohydrolase (EC 3.2.1.22), encoded by rdp:RD2015_1133 or pfus:ADJ77_07260 or poc:NCTC13071_01506.
- Stachyose + H2O <=> Melitose + alpha-D-Galactose in the cytosol. R03634 (EC 3.2.1.22), encoded by rdp:RD2015_1133 or pfus:ADJ77_07260 or poc:NCTC13071_01506.